A KEGG organism pathway
Organism: Methylobacterium sp. NI91 (Prokaryotes > Bacteria > Alphaproteobacteria > Methylobacterium) (part 1 of 8)
Derived from the reference map by orthology, which does not show that the pathway is active here.

## Reaction sequence 1
(1) Acetyl-[acyl-carrier protein] + Malonyl-[acyl-carrier protein] <=> Acetoacetyl-[acp]. Acetyl-[acyl-carrier protein] + Malonyl-[acyl-carrier protein] <=> Acetoacetyl-[acp] + CO2 + Acyl-carrier protein (R04355, EC 2.3.1.179, 2.3.1.41). Catalysed by 3-oxoacyl-[acyl-carrier-protein] synthase I: fabB (GU700_02130); 3-oxoacyl-[acyl-carrier-protein] synthase II: fabF (GU700_02280), GU700_22855, GU700_22860.
(2) Acetoacetyl-[acp] <=> (3R)-3-Hydroxybutanoyl-[acyl-carrier protein]. (3R)-3-Hydroxybutanoyl-[acyl-carrier protein] + NADP+ <=> Acetoacetyl-[acp] + NADPH + H+ (R04533, EC 1.1.1.100). Catalysed by 3-oxoacyl-[acyl-carrier protein] reductase: GU700_01555, fabG (GU700_02270), GU700_22850.
(3) (3R)-3-Hydroxybutanoyl-[acyl-carrier protein] <=> But-2-enoyl-[acyl-carrier protein]. (3R)-3-Hydroxybutanoyl-[acyl-carrier protein] <=> But-2-enoyl-[acyl-carrier protein] + H2O (R04428, EC 4.2.1.59). Catalysed by 3-hydroxyacyl-[acyl-carrier protein] dehydratase / trans-2-decenoyl-[acyl-carrier protein] isomerase: fabA (GU700_02125); 3-hydroxyacyl-[acyl-carrier-protein] dehydratase: GU700_22865, fabZ (GU700_23460).
(4) But-2-enoyl-[acyl-carrier protein] <=> Butyryl-[acp]. Butyryl-[acp] + NAD+ <=> But-2-enoyl-[acyl-carrier protein] + NADH + H+ (R04429, EC 1.3.1.9). Catalysed by enoyl-[acyl-carrier protein] reductase I: fabI (GU700_02135), fabI (GU700_21230). Alternatively: Butyryl-[acp] + NADP+ <=> But-2-enoyl-[acyl-carrier protein] + NADPH + H+ (R04430, EC 1.3.1.10). Catalysed by enoyl-[acyl-carrier protein] reductase I: fabI.
(5) Butyryl-[acp] + Malonyl-[acyl-carrier protein] <=> 3-Oxohexanoyl-[acp]. Butyryl-[acp] + Malonyl-[acyl-carrier protein] <=> 3-Oxohexanoyl-[acp] + CO2 + Acyl-carrier protein (R04952, EC 2.3.1.179, 2.3.1.41). Catalysed by 3-oxoacyl-[acyl-carrier-protein] synthase I: fabB; 3-oxoacyl-[acyl-carrier-protein] synthase II: fabF, GU700_22855, GU700_22860.
(6) 3-Oxohexanoyl-[acp] <=> (3R)-3-Hydroxyhexanoyl-[acyl-carrier protein]. (3R)-3-Hydroxyhexanoyl-[acyl-carrier protein] + NADP+ <=> 3-Oxohexanoyl-[acp] + NADPH + H+ (R04953, EC 1.1.1.100). Catalysed by 3-oxoacyl-[acyl-carrier protein] reductase: GU700_01555, fabG, GU700_22850.
(7) (3R)-3-Hydroxyhexanoyl-[acyl-carrier protein] <=> trans-Hex-2-enoyl-[acp]. (3R)-3-Hydroxyhexanoyl-[acyl-carrier protein] <=> trans-Hex-2-enoyl-[acp] + H2O (R04954, EC 4.2.1.59). Catalysed by 3-hydroxyacyl-[acyl-carrier protein] dehydratase / trans-2-decenoyl-[acyl-carrier protein] isomerase: fabA; 3-hydroxyacyl-[acyl-carrier-protein] dehydratase: GU700_22865, fabZ.
(8) trans-Hex-2-enoyl-[acp] <=> Hexanoyl-[acp]. Hexanoyl-[acp] + NAD+ <=> trans-Hex-2-enoyl-[acp] + NADH + H+ (R04955, EC 1.3.1.9). Catalysed by enoyl-[acyl-carrier protein] reductase I: fabI. Alternatively: Hexanoyl-[acp] + NADP+ <=> trans-Hex-2-enoyl-[acp] + NADPH + H+ (R04956, EC 1.3.1.10). Catalysed by enoyl-[acyl-carrier protein] reductase I: fabI.
(9) Hexanoyl-[acp] + Malonyl-[acyl-carrier protein] <=> 3-Oxooctanoyl-[acp]. Hexanoyl-[acp] + Malonyl-[acyl-carrier protein] <=> 3-Oxooctanoyl-[acp] + CO2 + Acyl-carrier protein (R04957, EC 2.3.1.179, 2.3.1.41). Catalysed by 3-oxoacyl-[acyl-carrier-protein] synthase I: fabB; 3-oxoacyl-[acyl-carrier-protein] synthase II: fabF, GU700_22855, GU700_22860.
(10) 3-Oxooctanoyl-[acp] <=> (3R)-3-Hydroxyoctanoyl-[acyl-carrier protein]. (3R)-3-Hydroxyoctanoyl-[acyl-carrier protein] + NADP+ <=> 3-Oxooctanoyl-[acp] + NADPH + H+ (R04536, EC 1.1.1.100). Catalysed by 3-oxoacyl-[acyl-carrier protein] reductase: GU700_01555, fabG, GU700_22850.
(11) (3R)-3-Hydroxyoctanoyl-[acyl-carrier protein] <=> trans-Oct-2-enoyl-[acp]. (3R)-3-Hydroxyoctanoyl-[acyl-carrier protein] <=> trans-Oct-2-enoyl-[acp] + H2O (R04537, EC 4.2.1.59). Catalysed by 3-hydroxyacyl-[acyl-carrier protein] dehydratase / trans-2-decenoyl-[acyl-carrier protein] isomerase: fabA; 3-hydroxyacyl-[acyl-carrier-protein] dehydratase: GU700_22865, fabZ.
(12) trans-Oct-2-enoyl-[acp] <=> Octanoyl-[acp]. Octanoyl-[acp] + NAD+ <=> trans-Oct-2-enoyl-[acp] + NADH + H+ (R04958, EC 1.3.1.9). Catalysed by enoyl-[acyl-carrier protein] reductase I: fabI. Alternatively: Octanoyl-[acp] + NADP+ <=> trans-Oct-2-enoyl-[acp] + NADPH + H+ (R04959, EC 1.3.1.10). Catalysed by enoyl-[acyl-carrier protein] reductase I: fabI.
(13) Octanoyl-[acp] + Malonyl-[acyl-carrier protein] <=> 3-Oxodecanoyl-[acp]. Octanoyl-[acp] + Malonyl-[acyl-carrier protein] <=> 3-Oxodecanoyl-[acp] + CO2 + Acyl-carrier protein (R04960, EC 2.3.1.179, 2.3.1.41). Catalysed by 3-oxoacyl-[acyl-carrier-protein] synthase I: fabB; 3-oxoacyl-[acyl-carrier-protein] synthase II: fabF, GU700_22855, GU700_22860.
(14) 3-Oxodecanoyl-[acp] <=> (3R)-3-Hydroxydecanoyl-[acyl-carrier protein]. (3R)-3-Hydroxydecanoyl-[acyl-carrier protein] + NADP+ <=> 3-Oxodecanoyl-[acp] + NADPH (R04534, EC 1.1.1.100). Catalysed by 3-oxoacyl-[acyl-carrier protein] reductase: GU700_01555, fabG, GU700_22850.
(15) (3R)-3-Hydroxydecanoyl-[acyl-carrier protein] <=> trans-Dec-2-enoyl-[acp]. (3R)-3-Hydroxydecanoyl-[acyl-carrier protein] <=> trans-Dec-2-enoyl-[acp] + H2O (R04535, EC 4.2.1.59). Catalysed by 3-hydroxyacyl-[acyl-carrier protein] dehydratase / trans-2-decenoyl-[acyl-carrier protein] isomerase: fabA; 3-hydroxyacyl-[acyl-carrier-protein] dehydratase: GU700_22865, fabZ.
(16) trans-Dec-2-enoyl-[acp] <=> Decanoyl-[acp]. Decanoyl-[acp] + NAD+ <=> trans-Dec-2-enoyl-[acp] + NADH + H+ (R04961, EC 1.3.1.9). Catalysed by enoyl-[acyl-carrier protein] reductase I: fabI. Alternatively: Decanoyl-[acp] + NADP+ <=> trans-Dec-2-enoyl-[acp] + NADPH + H+ (R04962, EC 1.3.1.10). Catalysed by enoyl-[acyl-carrier protein] reductase I: fabI.
(17) Decanoyl-[acp] + Malonyl-[acyl-carrier protein] <=> 3-Oxododecanoyl-[acp]. Decanoyl-[acp] + Malonyl-[acyl-carrier protein] <=> 3-Oxododecanoyl-[acp] + CO2 + Acyl-carrier protein (R04963, EC 2.3.1.179, 2.3.1.41). Catalysed by 3-oxoacyl-[acyl-carrier-protein] synthase I: fabB; 3-oxoacyl-[acyl-carrier-protein] synthase II: fabF, GU700_22855, GU700_22860.
(18) 3-Oxododecanoyl-[acp] <=> (3R)-3-Hydroxydodecanoyl-[acyl-carrier protein]. (3R)-3-Hydroxydodecanoyl-[acyl-carrier protein] + NADP+ <=> 3-Oxododecanoyl-[acp] + NADPH + H+ (R04964, EC 1.1.1.100). Catalysed by 3-oxoacyl-[acyl-carrier protein] reductase: GU700_01555, fabG, GU700_22850.
(19) (3R)-3-Hydroxydodecanoyl-[acyl-carrier protein] <=> trans-Dodec-2-enoyl-[acp]. (3R)-3-Hydroxydodecanoyl-[acyl-carrier protein] <=> trans-Dodec-2-enoyl-[acp] + H2O (R04965, EC 4.2.1.59). Catalysed by 3-hydroxyacyl-[acyl-carrier protein] dehydratase / trans-2-decenoyl-[acyl-carrier protein] isomerase: fabA; 3-hydroxyacyl-[acyl-carrier-protein] dehydratase: GU700_22865, fabZ.
(20) trans-Dodec-2-enoyl-[acp] <=> Dodecanoyl-[acyl-carrier protein]. Dodecanoyl-[acyl-carrier protein] + NAD+ <=> trans-Dodec-2-enoyl-[acp] + NADH + H+ (R04724, EC 1.3.1.9). Catalysed by enoyl-[acyl-carrier protein] reductase I: fabI. Alternatively: Dodecanoyl-[acyl-carrier protein] + NADP+ <=> trans-Dodec-2-enoyl-[acp] + NADPH + H+ (R04725, EC 1.3.1.10). Catalysed by enoyl-[acyl-carrier protein] reductase I: fabI.
(21) Dodecanoyl-[acyl-carrier protein] + Malonyl-[acyl-carrier protein] <=> 3-Oxotetradecanoyl-[acp]. Dodecanoyl-[acyl-carrier protein] + Malonyl-[acyl-carrier protein] <=> 3-Oxotetradecanoyl-[acp] + CO2 + Acyl-carrier protein (R04726, EC 2.3.1.179, 2.3.1.41). Catalysed by 3-oxoacyl-[acyl-carrier-protein] synthase I: fabB; 3-oxoacyl-[acyl-carrier-protein] synthase II: fabF, GU700_22855, GU700_22860.
(22) 3-Oxotetradecanoyl-[acp] <=> (3R)-3-Hydroxytetradecanoyl-[acyl-carrier protein]. (3R)-3-Hydroxytetradecanoyl-[acyl-carrier protein] + NADP+ <=> 3-Oxotetradecanoyl-[acp] + NADPH + H+ (R04566, EC 1.1.1.100). Catalysed by 3-oxoacyl-[acyl-carrier protein] reductase: GU700_01555, fabG, GU700_22850.
(23) (3R)-3-Hydroxytetradecanoyl-[acyl-carrier protein] <=> trans-Tetradec-2-enoyl-[acp]. (3R)-3-Hydroxytetradecanoyl-[acyl-carrier protein] <=> trans-Tetradec-2-enoyl-[acp] + H2O (R04568, EC 4.2.1.59). Catalysed by 3-hydroxyacyl-[acyl-carrier protein] dehydratase / trans-2-decenoyl-[acyl-carrier protein] isomerase: fabA; 3-hydroxyacyl-[acyl-carrier-protein] dehydratase: GU700_22865, fabZ.
(24) trans-Tetradec-2-enoyl-[acp] <=> Tetradecanoyl-[acp]. Tetradecanoyl-[acp] + NAD+ <=> trans-Tetradec-2-enoyl-[acp] + NADH + H+ (R04966, EC 1.3.1.9). Catalysed by enoyl-[acyl-carrier protein] reductase I: fabI. Alternatively: Tetradecanoyl-[acp] + NADP+ <=> trans-Tetradec-2-enoyl-[acp] + NADPH + H+ (R04967, EC 1.3.1.10). Catalysed by enoyl-[acyl-carrier protein] reductase I: fabI.
(25) Tetradecanoyl-[acp] + Malonyl-[acyl-carrier protein] <=> 3-Oxohexadecanoyl-[acp]. Tetradecanoyl-[acp] + Malonyl-[acyl-carrier protein] <=> 3-Oxohexadecanoyl-[acp] + CO2 + Acyl-carrier protein (R04968, EC 2.3.1.179, 2.3.1.41). Catalysed by 3-oxoacyl-[acyl-carrier-protein] synthase I: fabB; 3-oxoacyl-[acyl-carrier-protein] synthase II: fabF, GU700_22855, GU700_22860.
(26) 3-Oxohexadecanoyl-[acp] <=> (3R)-3-Hydroxypalmitoyl-[acyl-carrier protein]. (3R)-3-Hydroxypalmitoyl-[acyl-carrier protein] + NADP+ <=> 3-Oxohexadecanoyl-[acp] + NADPH + H+ (R04543, EC 1.1.1.100). Catalysed by 3-oxoacyl-[acyl-carrier protein] reductase: GU700_01555, fabG, GU700_22850.
(27) (3R)-3-Hydroxypalmitoyl-[acyl-carrier protein] <=> trans-Hexadec-2-enoyl-[acp]. (3R)-3-Hydroxypalmitoyl-[acyl-carrier protein] <=> trans-Hexadec-2-enoyl-[acp] + H2O (R04544, EC 4.2.1.59). Catalysed by 3-hydroxyacyl-[acyl-carrier protein] dehydratase / trans-2-decenoyl-[acyl-carrier protein] isomerase: fabA; 3-hydroxyacyl-[acyl-carrier-protein] dehydratase: GU700_22865, fabZ.
(28) trans-Hexadec-2-enoyl-[acp] <=> Hexadecanoyl-[acp]. Hexadecanoyl-[acp] + NAD+ <=> trans-Hexadec-2-enoyl-[acp] + NADH + H+ (R04969, EC 1.3.1.9). Catalysed by enoyl-[acyl-carrier protein] reductase I: fabI. Alternatively: Hexadecanoyl-[acp] + NADP+ <=> trans-Hexadec-2-enoyl-[acp] + NADPH + H+ (R04970, EC 1.3.1.10). Catalysed by enoyl-[acyl-carrier protein] reductase I: fabI.

## Reaction sequence 2
(1) Acetyl-CoA + Oxaloacetate <=> Citrate. Citrate + CoA <=> Acetyl-CoA + H2O + Oxaloacetate (R00351, EC 2.3.3.1). Catalysed by citrate synthase: gltA (GU700_23485).
(2) Citrate <=> Isocitrate. Citrate <=> cis-Aconitate + H2O (R01325, EC 4.2.1.3). Catalysed by aconitate hydratase A / 2-methylisocitrate dehydratase: acnA (GU700_11950). Then: Isocitrate <=> cis-Aconitate + H2O (R01900, EC 4.2.1.3). Catalysed by aconitate hydratase A / 2-methylisocitrate dehydratase: acnA. Alternatively: Citrate <=> Isocitrate (R01324, EC 4.2.1.3). Catalysed by aconitate hydratase A / 2-methylisocitrate dehydratase: acnA.
(3) Isocitrate <=> 2-Oxoglutarate. Isocitrate + NADP+ <=> Oxalosuccinate + NADPH + H+ (R01899, EC 1.1.1.42). Catalysed by isocitrate dehydrogenase: GU700_14470. Then: Oxalosuccinate <=> 2-Oxoglutarate + CO2 (R00268, EC 1.1.1.42). Catalysed by isocitrate dehydrogenase: GU700_14470. Alternatively: Isocitrate + NADP+ <=> 2-Oxoglutarate + CO2 + NADPH + H+ (R00267, EC 1.1.1.42). Catalysed by isocitrate dehydrogenase: GU700_14470.
(4) 2-Oxoglutarate + Enzyme N6-(lipoyl)lysine => [Dihydrolipoyllysine-residue succinyltransferase] S-succinyldihydrolipoyllysine. 2-Oxoglutarate + Thiamin diphosphate <=> 3-Carboxy-1-hydroxypropyl-ThPP + CO2 (R00621, EC 1.2.4.2). Catalysed by 2-oxoglutarate dehydrogenase E1 component: GU700_07365. Then: 3-Carboxy-1-hydroxypropyl-ThPP + Enzyme N6-(lipoyl)lysine <=> [Dihydrolipoyllysine-residue succinyltransferase] S-succinyldihydrolipoyllysine + Thiamin diphosphate (R03316, EC 1.2.4.2). Catalysed by 2-oxoglutarate dehydrogenase E1 component: GU700_07365. Alternatively: 2-Oxoglutarate + Enzyme N6-(lipoyl)lysine <=> [Dihydrolipoyllysine-residue succinyltransferase] S-succinyldihydrolipoyllysine + CO2 (R01700, EC 1.2.4.2). Catalysed by 2-oxoglutarate dehydrogenase E1 component: GU700_07365.
(5) [Dihydrolipoyllysine-residue succinyltransferase] S-succinyldihydrolipoyllysine => Succinyl-CoA + Enzyme N6-(dihydrolipoyl)lysine. Succinyl-CoA + Enzyme N6-(dihydrolipoyl)lysine <=> CoA + [Dihydrolipoyllysine-residue succinyltransferase] S-succinyldihydrolipoyllysine (R02570, EC 2.3.1.61). Catalysed by 2-oxoglutarate dehydrogenase E2 component (dihydrolipoamide succinyltransferase): odhB (GU700_07360).
(6) Enzyme N6-(dihydrolipoyl)lysine <=> Enzyme N6-(lipoyl)lysine. Enzyme N6-(dihydrolipoyl)lysine + NAD+ <=> Enzyme N6-(lipoyl)lysine + NADH + H+ (R07618, EC 1.8.1.4). Catalysed by dihydrolipoyl dehydrogenase: GU700_07350, lpdA (GU700_12760), GU700_20125.
(7) Succinyl-CoA <=> Succinate. ATP + Succinate + CoA <=> ADP + Orthophosphate + Succinyl-CoA (R00405, EC 6.2.1.5). Catalysed by succinyl-CoA synthetase alpha subunit: GU700_05800, sucD (GU700_07370); succinyl-CoA synthetase beta subunit: GU700_05805, sucC (GU700_07375).
(8) Succinate <=> Fumarate. Quinone + Succinate <=> Hydroquinone + Fumarate (R02164, EC 1.3.5.1). Catalysed by succinate dehydrogenase flavoprotein subunit: GU700_17375; succinate dehydrogenase iron-sulfur subunit: sdhB (GU700_17385); succinate dehydrogenase cytochrome b subunit: sdhC (GU700_17365); succinate dehydrogenase membrane anchor subunit: sdhD (GU700_17370).
(9) Fumarate <=> (S)-Malate. (S)-Malate <=> Fumarate + H2O (R01082, EC 4.2.1.2). Catalysed by fumarate hydratase, class II: fumC (GU700_12100).
(10) (S)-Malate <=> Oxaloacetate. (S)-Malate + NAD+ <=> Oxaloacetate + NADH + H+ (R00342, EC 1.1.1.37). Catalysed by malate dehydrogenase: mdh (GU700_07380). Alternatively: (S)-Malate + Quinone <=> Oxaloacetate + Hydroquinone (R00361, EC 1.1.5.4). Catalysed by malate dehydrogenase (quinone): mqo (GU700_06895).

## Reaction sequence 3
(1) beta-D-Glucose 6-phosphate <=> D-Glucono-1,5-lactone 6-phosphate. beta-D-Glucose 6-phosphate + NADP+ <=> D-Glucono-1,5-lactone 6-phosphate + NADPH + H+ (R02736, EC 1.1.1.363, 1.1.1.49). Catalysed by glucose-6-phosphate 1-dehydrogenase: zwf (GU700_02220), zwf (GU700_06940), GU700_11370. Alternatively: beta-D-Glucose 6-phosphate + NAD+ <=> D-Glucono-1,5-lactone 6-phosphate + NADH + H+ (R10907, EC 1.1.1.363). Catalysed by glucose-6-phosphate 1-dehydrogenase: zwf, GU700_11370.
(2) D-Glucono-1,5-lactone 6-phosphate <=> 6-Phospho-D-gluconate. D-Glucono-1,5-lactone 6-phosphate + H2O <=> 6-Phospho-D-gluconate (R02035, EC 3.1.1.31). Catalysed by 6-phosphogluconolactonase: pgl (GU700_24215).
(3) 6-Phospho-D-gluconate <=> D-Ribulose 5-phosphate. 6-Phospho-D-gluconate + NADP+ <=> D-Ribulose 5-phosphate + CO2 + NADPH + H+ (R01528, EC 1.1.1.44). Catalysed by 6-phosphogluconate dehydrogenase: gnd (GU700_24210). Alternatively: 6-Phospho-D-gluconate + NAD+ <=> D-Ribulose 5-phosphate + CO2 + NADH + H+ (R10221, EC 1.1.1.343). Catalysed by 6-phosphogluconate dehydrogenase: gnd.
(4) D-Ribulose 5-phosphate <=> D-Xylulose 5-phosphate (R01529, EC 5.1.3.1). Catalysed by ribulose-phosphate 3-epimerase: GU700_04280.
(5) From the product of step 3: D-Ribulose 5-phosphate <=> D-Ribose 5-phosphate. D-Ribose 5-phosphate <=> D-Ribulose 5-phosphate (R01056, EC 5.3.1.6). Catalysed by ribose 5-phosphate isomerase A: rpiA (GU700_10400).
(6) D-Ribose 5-phosphate + D-Xylulose 5-phosphate <=> Sedoheptulose 7-phosphate + D-Glyceraldehyde 3-phosphate. Sedoheptulose 7-phosphate + D-Glyceraldehyde 3-phosphate <=> D-Ribose 5-phosphate + D-Xylulose 5-phosphate (R01641, EC 2.2.1.1). Catalysed by transketolase: tkt (GU700_22550).
(7) Sedoheptulose 7-phosphate + D-Glyceraldehyde 3-phosphate <=> D-Erythrose 4-phosphate + D-Fructose 6-phosphate (R08575, EC 2.2.1.2). Catalysed by transaldolase / glucose-6-phosphate isomerase: GU700_22555.
(8) D-Erythrose 4-phosphate + D-Xylulose 5-phosphate <=> D-Fructose 6-phosphate + D-Glyceraldehyde 3-phosphate. D-Fructose 6-phosphate + D-Glyceraldehyde 3-phosphate <=> D-Erythrose 4-phosphate + D-Xylulose 5-phosphate (R01067, EC 2.2.1.1). Catalysed by transketolase: tkt.
(9) D-Fructose 6-phosphate <=> alpha-D-Glucose 6-phosphate. alpha-D-Glucose 6-phosphate <=> D-Fructose 6-phosphate (R13199, EC 5.3.1.9). Catalysed by transaldolase / glucose-6-phosphate isomerase: GU700_22555.
(10) alpha-D-Glucose 6-phosphate <=> beta-D-Glucose 6-phosphate (R02739, EC 5.3.1.9). Catalysed by transaldolase / glucose-6-phosphate isomerase: GU700_22555.

## Reaction sequence 4
(1) Pyruvate <=> (S)-2-Acetolactate. (S)-2-Acetolactate + CO2 <=> 2 Pyruvate (R00226, EC 2.2.1.6). Catalysed by acetolactate synthase I/II/III large subunit: GU700_24790; acetolactate synthase I/III small subunit: ilvN (GU700_24800).
(2) (S)-2-Acetolactate <=> 3-Hydroxy-3-methyl-2-oxobutanoic acid (R05071, EC 1.1.1.86). Catalysed by ketol-acid reductoisomerase: ilvC (GU700_01530).
(3) 3-Hydroxy-3-methyl-2-oxobutanoic acid => (R)-2,3-Dihydroxy-3-methylbutanoate. (R)-2,3-Dihydroxy-3-methylbutanoate + NADP+ <=> 3-Hydroxy-3-methyl-2-oxobutanoic acid + NADPH + H+ (R04440, EC 1.1.1.86). Catalysed by ketol-acid reductoisomerase: ilvC.
* Alternative to steps 2-3: (S)-2-Acetolactate => (R)-2,3-Dihydroxy-3-methylbutanoate. (R)-2,3-Dihydroxy-3-methylbutanoate + NADP+ <=> (S)-2-Acetolactate + NADPH + H+ (R04439, EC 1.1.1.86). Catalysed by ketol-acid reductoisomerase: ilvC.
(4) (R)-2,3-Dihydroxy-3-methylbutanoate <=> 3-Methyl-2-oxobutanoic acid. (R)-2,3-Dihydroxy-3-methylbutanoate <=> 3-Methyl-2-oxobutanoic acid + H2O (R04441, EC 4.2.1.9). Catalysed by dihydroxy-acid dehydratase: ilvD (GU700_08655), ilvD (GU700_12155).
(5) 3-Methyl-2-oxobutanoic acid <=> L-Valine. L-Valine + 2-Oxoglutarate <=> 3-Methyl-2-oxobutanoic acid + L-Glutamate (R01214, EC 2.6.1.42). Catalysed by branched-chain amino acid aminotransferase: GU700_11610, GU700_19265.
(6) New starting compound: 2-Oxobutanoate <=> (S)-2-Aceto-2-hydroxybutanoate. Pyruvate + 2-Oxobutanoate <=> (S)-2-Aceto-2-hydroxybutanoate + CO2 (R08648, EC 2.2.1.6). Catalysed by acetolactate synthase I/II/III large subunit: GU700_24790; acetolactate synthase I/III small subunit: ilvN.
(7) (S)-2-Aceto-2-hydroxybutanoate <=> (R)-3-Hydroxy-3-methyl-2-oxopentanoate (R05069, EC 1.1.1.86). Catalysed by ketol-acid reductoisomerase: ilvC.
(8) (R)-3-Hydroxy-3-methyl-2-oxopentanoate => (R)-2,3-Dihydroxy-3-methylpentanoate. (R)-2,3-Dihydroxy-3-methylpentanoate + NADP+ <=> (R)-3-Hydroxy-3-methyl-2-oxopentanoate + NADPH + H+ (R05068, EC 1.1.1.86). Catalysed by ketol-acid reductoisomerase: ilvC.
(9) (R)-2,3-Dihydroxy-3-methylpentanoate <=> (S)-3-Methyl-2-oxopentanoic acid. (R)-2,3-Dihydroxy-3-methylpentanoate <=> (S)-3-Methyl-2-oxopentanoic acid + H2O (R05070, EC 4.2.1.9). Catalysed by dihydroxy-acid dehydratase: ilvD.
(10) (S)-3-Methyl-2-oxopentanoic acid <=> L-Isoleucine. L-Isoleucine + 2-Oxoglutarate <=> (S)-3-Methyl-2-oxopentanoic acid + L-Glutamate (R02199, EC 2.6.1.42). Catalysed by branched-chain amino acid aminotransferase: GU700_11610, GU700_19265.

## Reaction sequence 5
(1) 5-Phospho-alpha-D-ribose 1-diphosphate + L-Glutamine <=> 5-Phosphoribosylamine. 5-Phosphoribosylamine + Diphosphate + L-Glutamate <=> L-Glutamine + 5-Phospho-alpha-D-ribose 1-diphosphate + H2O (R01072, EC 2.4.2.14). Catalysed by amidophosphoribosyltransferase: GU700_19400.
(2) 5-Phosphoribosylamine <=> 5'-Phosphoribosylglycinamide. ATP + 5-Phosphoribosylamine + Glycine <=> ADP + Orthophosphate + 5'-Phosphoribosylglycinamide (R04144, EC 6.3.4.13). Catalysed by phosphoribosylamine---glycine ligase: purD (GU700_19005).
(3) 5'-Phosphoribosylglycinamide <=> 5'-Phosphoribosyl-N-formylglycinamide. 10-Formyltetrahydrofolate + 5'-Phosphoribosylglycinamide <=> Tetrahydrofolate + 5'-Phosphoribosyl-N-formylglycinamide (R04325, EC 2.1.2.2). Catalysed by phosphoribosylglycinamide formyltransferase 1: GU700_09210.
(4) 5'-Phosphoribosyl-N-formylglycinamide <=> 2-(Formamido)-N1-(5'-phosphoribosyl)acetamidine. ATP + 5'-Phosphoribosyl-N-formylglycinamide + L-Glutamine + H2O <=> ADP + Orthophosphate + 2-(Formamido)-N1-(5'-phosphoribosyl)acetamidine + L-Glutamate (R04463, EC 6.3.5.3). Catalysed by phosphoribosylformylglycinamidine synthase subunit PurS: purS (GU700_02505); phosphoribosylformylglycinamidine synthase subunit PurQ / glutaminase: purQ (GU700_02510); phosphoribosylformylglycinamidine synthase subunit PurL: purL (GU700_00050).
(5) 2-(Formamido)-N1-(5'-phosphoribosyl)acetamidine <=> Aminoimidazole ribotide. ATP + 2-(Formamido)-N1-(5'-phosphoribosyl)acetamidine <=> ADP + Orthophosphate + Aminoimidazole ribotide (R04208, EC 6.3.3.1). Catalysed by phosphoribosylformylglycinamidine cyclo-ligase: GU700_09215.
(6) Aminoimidazole ribotide <=> 5-Carboxyamino-1-(5-phospho-D-ribosyl)imidazole. ATP + Aminoimidazole ribotide + HCO3- <=> ADP + Orthophosphate + 5-Carboxyamino-1-(5-phospho-D-ribosyl)imidazole (R07404, EC 6.3.4.18). Catalysed by 5-(carboxyamino)imidazole ribonucleotide synthase: GU700_08705.
(7) 5-Carboxyamino-1-(5-phospho-D-ribosyl)imidazole <=> 1-(5-Phospho-D-ribosyl)-5-amino-4-imidazolecarboxylate (R07405, EC 5.4.99.18). Catalysed by 5-(carboxyamino)imidazole ribonucleotide mutase: purE (GU700_08700).
(8) 1-(5-Phospho-D-ribosyl)-5-amino-4-imidazolecarboxylate <=> 1-(5'-Phosphoribosyl)-5-amino-4-(N-succinocarboxamide)-imidazole. ATP + 1-(5-Phospho-D-ribosyl)-5-amino-4-imidazolecarboxylate + L-Aspartate <=> ADP + Orthophosphate + 1-(5'-Phosphoribosyl)-5-amino-4-(N-succinocarboxamide)-imidazole (R04591, EC 6.3.2.6). Catalysed by phosphoribosylaminoimidazole-succinocarboxamide synthase: GU700_02450, GU700_05615.
(9) 1-(5'-Phosphoribosyl)-5-amino-4-(N-succinocarboxamide)-imidazole <=> 1-(5'-Phosphoribosyl)-5-amino-4-imidazolecarboxamide. 1-(5'-Phosphoribosyl)-5-amino-4-(N-succinocarboxamide)-imidazole <=> Fumarate + 1-(5'-Phosphoribosyl)-5-amino-4-imidazolecarboxamide (R04559, EC 4.3.2.2). Catalysed by adenylosuccinate lyase: GU700_04305.
(10) 1-(5'-Phosphoribosyl)-5-amino-4-imidazolecarboxamide <=> 1-(5'-Phosphoribosyl)-5-formamido-4-imidazolecarboxamide. 10-Formyltetrahydrofolate + 1-(5'-Phosphoribosyl)-5-amino-4-imidazolecarboxamide <=> Tetrahydrofolate + 1-(5'-Phosphoribosyl)-5-formamido-4-imidazolecarboxamide (R04560, EC 2.1.2.3). Catalysed by phosphoribosylaminoimidazolecarboxamide formyltransferase / IMP cyclohydrolase: purH (GU700_11710).
(11) 1-(5'-Phosphoribosyl)-5-formamido-4-imidazolecarboxamide <=> IMP. IMP + H2O <=> 1-(5'-Phosphoribosyl)-5-formamido-4-imidazolecarboxamide (R01127, EC 3.5.4.10). Catalysed by phosphoribosylaminoimidazolecarboxamide formyltransferase / IMP cyclohydrolase: purH.

## Reaction sequence 6
(1) 5-Phospho-alpha-D-ribose 1-diphosphate <=> 1-(5-Phospho-D-ribosyl)-ATP. 1-(5-Phospho-D-ribosyl)-ATP + Diphosphate <=> ATP + 5-Phospho-alpha-D-ribose 1-diphosphate (R01071, EC 2.4.2.17). Catalysed by ATP phosphoribosyltransferase: GU700_06840; ATP phosphoribosyltransferase regulatory subunit: GU700_06845.
(2) 1-(5-Phospho-D-ribosyl)-ATP <=> Phosphoribosyl-AMP. 1-(5-Phospho-D-ribosyl)-ATP + H2O <=> Phosphoribosyl-AMP + Diphosphate (R04035, EC 3.6.1.31). Catalysed by phosphoribosyl-ATP pyrophosphohydrolase: GU700_11520.
(3) Phosphoribosyl-AMP <=> 5-(5-Phospho-D-ribosylaminoformimino)-1-(5-phosphoribosyl)-imidazole-4-carboxamide. Phosphoribosyl-AMP + H2O <=> 5-(5-Phospho-D-ribosylaminoformimino)-1-(5-phosphoribosyl)-imidazole-4-carboxamide (R04037, EC 3.5.4.19). Catalysed by phosphoribosyl-AMP cyclohydrolase: hisI (GU700_10235).
(4) 5-(5-Phospho-D-ribosylaminoformimino)-1-(5-phosphoribosyl)-imidazole-4-carboxamide <=> N-(5'-Phospho-D-1'-ribulosylformimino)-5-amino-1-(5''-phospho-D-ribosyl)-4-imidazolecarboxamide (R04640, EC 5.3.1.16). Catalysed by phosphoribosylformimino-5-aminoimidazole carboxamide ribotide isomerase: GU700_08310, hisA (GU700_11510).
(5) N-(5'-Phospho-D-1'-ribulosylformimino)-5-amino-1-(5''-phospho-D-ribosyl)-4-imidazolecarboxamide <=> D-erythro-1-(Imidazol-4-yl)glycerol 3-phosphate. N-(5'-Phospho-D-1'-ribulosylformimino)-5-amino-1-(5''-phospho-D-ribosyl)-4-imidazolecarboxamide + L-Glutamine <=> D-erythro-1-(Imidazol-4-yl)glycerol 3-phosphate + 1-(5'-Phosphoribosyl)-5-amino-4-imidazolecarboxamide + L-Glutamate (R04558, EC 4.3.2.10). Catalysed by imidazole glycerol-phosphate synthase subunit HisF: hisF (GU700_11515); imidazole glycerol-phosphate synthase subunit HisH: hisH (GU700_11505).
(6) D-erythro-1-(Imidazol-4-yl)glycerol 3-phosphate <=> 3-(Imidazol-4-yl)-2-oxopropyl phosphate. D-erythro-1-(Imidazol-4-yl)glycerol 3-phosphate <=> 3-(Imidazol-4-yl)-2-oxopropyl phosphate + H2O (R03457, EC 4.2.1.19). Catalysed by imidazoleglycerol-phosphate dehydratase: hisB (GU700_11495).
(7) 3-(Imidazol-4-yl)-2-oxopropyl phosphate <=> L-Histidinol phosphate. L-Histidinol phosphate + 2-Oxoglutarate <=> 3-(Imidazol-4-yl)-2-oxopropyl phosphate + L-Glutamate (R03243, EC 2.6.1.9). Catalysed by histidinol-phosphate aminotransferase: GU700_07640.
(8) L-Histidinol phosphate <=> L-Histidinol. L-Histidinol phosphate + H2O <=> L-Histidinol + Orthophosphate (R03013, EC 3.1.3.15). Catalysed by histidinol-phosphatase: GU700_18000, hisN (GU700_22920).
(9) L-Histidinol <=> L-Histidinal. L-Histidinol + NAD+ <=> L-Histidinal + NADH + H+ (R03012, EC 1.1.1.23). Catalysed by histidinol dehydrogenase: hisD (GU700_08815).
(10) L-Histidinal <=> L-Histidine. L-Histidinal + H2O + NAD+ <=> L-Histidine + NADH + H+ (R01163, EC 1.1.1.23). Catalysed by histidinol dehydrogenase: hisD.

## Reaction sequence 7
(1) L-Aspartate <=> 4-Phospho-L-aspartate. ATP + L-Aspartate <=> ADP + 4-Phospho-L-aspartate (R00480, EC 2.7.2.4). Catalysed by aspartate kinase: GU700_04110.
(2) 4-Phospho-L-aspartate <=> L-Aspartate 4-semialdehyde. L-Aspartate 4-semialdehyde + Orthophosphate + NADP+ <=> 4-Phospho-L-aspartate + NADPH + H+ (R02291, EC 1.2.1.11). Catalysed by aspartate-semialdehyde dehydrogenase: GU700_12300.
(3) L-Aspartate 4-semialdehyde <=> (2S,4S)-4-Hydroxy-2,3,4,5-tetrahydrodipicolinate. L-Aspartate 4-semialdehyde + Pyruvate <=> (2S,4S)-4-Hydroxy-2,3,4,5-tetrahydrodipicolinate + H2O (R10147, EC 4.3.3.7). Catalysed by 4-hydroxy-tetrahydrodipicolinate synthase: GU700_03015, GU700_14735.
(4) (2S,4S)-4-Hydroxy-2,3,4,5-tetrahydrodipicolinate <=> 2,3,4,5-Tetrahydrodipicolinate. 2,3,4,5-Tetrahydrodipicolinate + NAD+ + H2O <=> (2S,4S)-4-Hydroxy-2,3,4,5-tetrahydrodipicolinate + NADH + H+ (R04198, EC 1.17.1.8). Catalysed by 4-hydroxy-tetrahydrodipicolinate reductase: GU700_11295. Alternatively: 2,3,4,5-Tetrahydrodipicolinate + NADP+ + H2O <=> (2S,4S)-4-Hydroxy-2,3,4,5-tetrahydrodipicolinate + NADPH + H+ (R04199, EC 1.17.1.8). Catalysed by 4-hydroxy-tetrahydrodipicolinate reductase: GU700_11295.
(5) 2,3,4,5-Tetrahydrodipicolinate <=> N-Succinyl-2-L-amino-6-oxoheptanedioate. Succinyl-CoA + 2,3,4,5-Tetrahydrodipicolinate + H2O <=> CoA + N-Succinyl-2-L-amino-6-oxoheptanedioate (R04365, EC 2.3.1.117). Catalysed by 2,3,4,5-tetrahydropyridine-2,6-dicarboxylate N-succinyltransferase: dapD (GU700_07755).
(6) N-Succinyl-2-L-amino-6-oxoheptanedioate <=> N-Succinyl-LL-2,6-diaminoheptanedioate. N-Succinyl-LL-2,6-diaminoheptanedioate + 2-Oxoglutarate <=> N-Succinyl-2-L-amino-6-oxoheptanedioate + L-Glutamate (R04475, EC 2.6.1.17). Catalysed by acetylornithine/N-succinyldiaminopimelate aminotransferase: GU700_20100; N-succinyldiaminopimelate aminotransferase: GU700_11345.
(7) N-Succinyl-LL-2,6-diaminoheptanedioate <=> LL-2,6-Diaminoheptanedioate. N-Succinyl-LL-2,6-diaminoheptanedioate + H2O <=> Succinate + LL-2,6-Diaminoheptanedioate (R02734, EC 3.5.1.18). Catalysed by succinyl-diaminopimelate desuccinylase: dapE (GU700_07440).
(8) LL-2,6-Diaminoheptanedioate <=> meso-2,6-Diaminoheptanedioate (R02735, EC 5.1.1.7). Catalysed by diaminopimelate epimerase: GU700_12395.
(9) meso-2,6-Diaminoheptanedioate <=> L-Lysine. meso-2,6-Diaminoheptanedioate <=> L-Lysine + CO2 (R00451, EC 4.1.1.20). Catalysed by diaminopimelate decarboxylase: lysA (GU700_08000), GU700_15835.

## Reaction sequence 8
(1) Cob(II)yrinate a,c diamide <=> Adenosyl cobyrinate a,c diamide. 2 ATP + 2 Cob(II)yrinate a,c diamide + [Reduced NADPH---hemoprotein reductase] <=> 2 Triphosphate + 2 Adenosyl cobyrinate a,c diamide + [Oxidized NADPH---hemoprotein reductase] (R12184, EC 2.5.1.17). Catalysed by cob(I)alamin adenosyltransferase: GU700_07910; cob(I)alamin adenosyltransferase: cobO (GU700_06575).
(2) Adenosyl cobyrinate a,c diamide <=> Adenosyl cobyrinate hexaamide. Adenosyl cobyrinate a,c diamide + 4 L-Glutamine + 4 ATP + 4 H2O <=> Adenosyl cobyrinate hexaamide + 4 L-Glutamate + 4 Orthophosphate + 4 ADP (R05225, EC 6.3.5.10). Catalysed by adenosylcobyric acid synthase: GU700_23690.
(3) Adenosyl cobyrinate hexaamide <=> Adenosyl cobinamide. ATP + Adenosyl cobyrinate hexaamide + (R)-1-Aminopropan-2-ol <=> ADP + Orthophosphate + Adenosyl cobinamide (R07302, EC 6.3.1.10). Catalysed by cobalamin biosynthesis protein CobC: GU700_23705; adenosylcobinamide-phosphate synthase: cobD (GU700_23700).
(4) Adenosyl cobinamide <=> Adenosyl cobinamide phosphate. Adenosyl cobinamide + ATP <=> Adenosyl cobinamide phosphate + ADP (R05221, EC 2.7.1.156). Catalysed by adenosylcobinamide kinase / adenosylcobinamide-phosphate guanylyltransferase: cobU (GU700_06570). Alternatively: Adenosyl cobinamide + GTP <=> Adenosyl cobinamide phosphate + GDP (R06558, EC 2.7.1.156). Catalysed by adenosylcobinamide kinase / adenosylcobinamide-phosphate guanylyltransferase: cobU.
* Alternative to steps 3-4: Adenosyl cobyrinate hexaamide <=> Adenosyl cobinamide phosphate. Adenosyl cobyrinate hexaamide + D-1-Aminopropan-2-ol O-phosphate + ATP <=> Adenosyl cobinamide phosphate + ADP + Orthophosphate (R06529, EC 6.3.1.10). Catalysed by cobalamin biosynthesis protein CobC: GU700_23705; adenosylcobinamide-phosphate synthase: cobD.
(5) Adenosyl cobinamide phosphate <=> Adenosine-GDP-cobinamide. Adenosyl cobinamide phosphate + GTP <=> Adenosine-GDP-cobinamide + Diphosphate (R05222, EC 2.7.7.62). Catalysed by adenosylcobinamide kinase / adenosylcobinamide-phosphate guanylyltransferase: cobU.
(6) New starting compound: Dimethylbenzimidazole <=> N1-(5-Phospho-alpha-D-ribosyl)-5,6-dimethylbenzimidazole. Nicotinate D-ribonucleotide + Dimethylbenzimidazole <=> Nicotinate + N1-(5-Phospho-alpha-D-ribosyl)-5,6-dimethylbenzimidazole + H+ (R04148, EC 2.4.2.21). Catalysed by nicotinate-nucleotide--dimethylbenzimidazole phosphoribosyltransferase: cobT (GU700_03870).
(7) N1-(5-Phospho-alpha-D-ribosyl)-5,6-dimethylbenzimidazole <=> alpha-Ribazole. N1-(5-Phospho-alpha-D-ribosyl)-5,6-dimethylbenzimidazole + H2O <=> alpha-Ribazole + Orthophosphate (R04594, EC 3.1.3.73). Catalysed by alpha-ribazole phosphatase: GU700_06340.
(8) Adenosine-GDP-cobinamide + alpha-Ribazole <=> Cobamide coenzyme. Cobamide coenzyme + GMP <=> Adenosine-GDP-cobinamide + alpha-Ribazole (R05223, EC 2.7.8.26). Catalysed by adenosylcobinamide-GDP ribazoletransferase: cobS (GU700_03865).

## Reaction sequence 9
(1) Glycine <=> L-Serine. 5,10-Methylenetetrahydrofolate + Glycine + H2O <=> Tetrahydrofolate + L-Serine (R00945, EC 2.1.2.1). Catalysed by glycine hydroxymethyltransferase: GU700_14635.
(2) L-Serine <=> Hydroxypyruvate. L-Serine + Glyoxylate <=> Hydroxypyruvate + Glycine (R00588, EC 2.6.1.45). Catalysed by alanine-glyoxylate transaminase / serine-glyoxylate transaminase / serine-pyruvate transaminase: GU700_08110, GU700_20740.
(3) Hydroxypyruvate <=> D-Glycerate. D-Glycerate + NAD+ <=> Hydroxypyruvate + NADH + H+ (R01388, EC 1.1.1.26, 1.1.1.29). Catalysed by glyoxylate reductase: GU700_02110; glycerate dehydrogenase: GU700_08115.
(4) D-Glycerate <=> 2-Phospho-D-glycerate. D-Glycerate + ATP <=> 2-Phospho-D-glycerate + ADP (R08572, EC 2.7.1.165). Catalysed by glycerate 2-kinase: GU700_12530.
(5) 2-Phospho-D-glycerate <=> Phosphoenolpyruvate. 2-Phospho-D-glycerate <=> Phosphoenolpyruvate + H2O (R00658, EC 4.2.1.11). Catalysed by enolase 1/2/3: GU700_12730.
(6) Phosphoenolpyruvate <=> Oxaloacetate. Orthophosphate + Oxaloacetate <=> H2O + Phosphoenolpyruvate + CO2 (R00345, EC 4.1.1.31). Catalysed by phosphoenolpyruvate carboxylase: GU700_08140, GU700_22800.
(7) Oxaloacetate <=> (S)-Malate. Reaction R00342 (mdh), as in step 10 of reaction sequence 2.
(8) (S)-Malate <=> L-Malyl-CoA. ATP + (S)-Malate + CoA <=> ADP + Orthophosphate + L-Malyl-CoA (R01256, EC 6.2.1.9). Catalysed by malate-CoA ligase subunit alpha: sucD (GU700_08135); malate-CoA ligase subunit beta: GU700_08130.
(9) L-Malyl-CoA <=> Glyoxylate. L-Malyl-CoA <=> Acetyl-CoA + Glyoxylate (R00473, EC 4.1.3.24). Catalysed by malyl-CoA/(S)-citramalyl-CoA lyase: GU700_08145, GU700_19315.
(10) Glyoxylate <=> Glycine. Reaction R00588 (GU700_08110, GU700_20740), as in step 2 of reaction sequence 9.

## Reaction sequence 10
(1) L-Aspartate <=> 4-Phospho-L-aspartate. Reaction R00480 (GU700_04110), as in step 1 of reaction sequence 7.
(2) 4-Phospho-L-aspartate <=> L-Aspartate 4-semialdehyde. Reaction R02291 (GU700_12300), as in step 2 of reaction sequence 7.

The pathway described above: Metabolic pathways - Methylobacterium sp. NI91
KEGG pathway meni01100
Class: Pathway map
